Pathway: Metabolic pathways - Pseudooceanicola algae (part 1 of 7)
KEGG pathway palw01100
Organism: Pseudooceanicola algae (Prokaryotes > Bacteria > Alphaproteobacteria > Pseudooceanicola)
The steps and any description are KEGG's general ones. This genome's genes are matched to them by orthology.
Class: Pathway map

Fatty acid biosynthesis, elongation (module M00083, complete in this genome):
1. Acetyl-[acyl-carrier protein] + Malonyl-[acyl-carrier protein] <=> Acetoacetyl-[acp]. Acetyl-[acyl-carrier protein] + Malonyl-[acyl-carrier protein] <=> Acetoacetyl-[acp] + CO2 + Acyl-carrier protein (R04355, EC 2.3.1.179, 2.3.1.41). Catalysed by 3-oxoacyl-[acyl-carrier-protein] synthase I: fabB (PSAL_031470); 3-oxoacyl-[acyl-carrier-protein] synthase II: fabF_2 (PSAL_011630).
2. Acetoacetyl-[acp] <=> (3R)-3-Hydroxybutanoyl-[acyl-carrier protein]. (3R)-3-Hydroxybutanoyl-[acyl-carrier protein] + NADP+ <=> Acetoacetyl-[acp] + NADPH + H+ (R04533, EC 1.1.1.100). Catalysed by 3-oxoacyl-[acyl-carrier protein] reductase: fabG_1 (PSAL_005120), fabG_2 (PSAL_005670), fabG_3 (PSAL_009380), fabG_4 (PSAL_011650), tsaC1_1 (PSAL_015750), fabG_5 (PSAL_018550), tsaC1_2 (PSAL_030240), fabG_11 (PSAL_034500), ycdF (PSAL_036750).
3. (3R)-3-Hydroxybutanoyl-[acyl-carrier protein] <=> But-2-enoyl-[acyl-carrier protein]. (3R)-3-Hydroxybutanoyl-[acyl-carrier protein] <=> But-2-enoyl-[acyl-carrier protein] + H2O (R04428, EC 4.2.1.59). Catalysed by 3-hydroxyacyl-[acyl-carrier protein] dehydratase / trans-2-decenoyl-[acyl-carrier protein] isomerase: fabA (PSAL_031460); 3-hydroxyacyl-[acyl-carrier-protein] dehydratase: fabZ (PSAL_007300).
4. But-2-enoyl-[acyl-carrier protein] <=> Butyryl-[acp]. Butyryl-[acp] + NAD+ <=> But-2-enoyl-[acyl-carrier protein] + NADH + H+ (R04429, EC 1.3.1.9). Catalysed by enoyl-[acyl-carrier protein] reductase I: fabI_1 (PSAL_010640), fabI_2 (PSAL_031480). Alternatively: Butyryl-[acp] + NADP+ <=> But-2-enoyl-[acyl-carrier protein] + NADPH + H+ (R04430, EC 1.3.1.10). Catalysed by enoyl-[acyl-carrier protein] reductase I: fabI_1, fabI_2.
5. Butyryl-[acp] + Malonyl-[acyl-carrier protein] <=> 3-Oxohexanoyl-[acp]. Butyryl-[acp] + Malonyl-[acyl-carrier protein] <=> 3-Oxohexanoyl-[acp] + CO2 + Acyl-carrier protein (R04952, EC 2.3.1.179, 2.3.1.41). Catalysed by 3-oxoacyl-[acyl-carrier-protein] synthase I: fabB; 3-oxoacyl-[acyl-carrier-protein] synthase II: fabF_2.
6. 3-Oxohexanoyl-[acp] <=> (3R)-3-Hydroxyhexanoyl-[acyl-carrier protein]. (3R)-3-Hydroxyhexanoyl-[acyl-carrier protein] + NADP+ <=> 3-Oxohexanoyl-[acp] + NADPH + H+ (R04953, EC 1.1.1.100). Catalysed by 3-oxoacyl-[acyl-carrier protein] reductase: fabG_1, fabG_2, fabG_3, fabG_4, tsaC1_1, fabG_5, tsaC1_2, fabG_11, ycdF.
7. (3R)-3-Hydroxyhexanoyl-[acyl-carrier protein] <=> trans-Hex-2-enoyl-[acp]. (3R)-3-Hydroxyhexanoyl-[acyl-carrier protein] <=> trans-Hex-2-enoyl-[acp] + H2O (R04954, EC 4.2.1.59). Catalysed by 3-hydroxyacyl-[acyl-carrier protein] dehydratase / trans-2-decenoyl-[acyl-carrier protein] isomerase: fabA; 3-hydroxyacyl-[acyl-carrier-protein] dehydratase: fabZ.
8. trans-Hex-2-enoyl-[acp] <=> Hexanoyl-[acp]. Hexanoyl-[acp] + NAD+ <=> trans-Hex-2-enoyl-[acp] + NADH + H+ (R04955, EC 1.3.1.9). Catalysed by enoyl-[acyl-carrier protein] reductase I: fabI_1, fabI_2. Alternatively: Hexanoyl-[acp] + NADP+ <=> trans-Hex-2-enoyl-[acp] + NADPH + H+ (R04956, EC 1.3.1.10). Catalysed by enoyl-[acyl-carrier protein] reductase I: fabI_1, fabI_2.
9. Hexanoyl-[acp] + Malonyl-[acyl-carrier protein] <=> 3-Oxooctanoyl-[acp]. Hexanoyl-[acp] + Malonyl-[acyl-carrier protein] <=> 3-Oxooctanoyl-[acp] + CO2 + Acyl-carrier protein (R04957, EC 2.3.1.179, 2.3.1.41). Catalysed by 3-oxoacyl-[acyl-carrier-protein] synthase I: fabB; 3-oxoacyl-[acyl-carrier-protein] synthase II: fabF_2.
10. 3-Oxooctanoyl-[acp] <=> (3R)-3-Hydroxyoctanoyl-[acyl-carrier protein]. (3R)-3-Hydroxyoctanoyl-[acyl-carrier protein] + NADP+ <=> 3-Oxooctanoyl-[acp] + NADPH + H+ (R04536, EC 1.1.1.100). Catalysed by 3-oxoacyl-[acyl-carrier protein] reductase: fabG_1, fabG_2, fabG_3, fabG_4, tsaC1_1, fabG_5, tsaC1_2, fabG_11, ycdF.
11. (3R)-3-Hydroxyoctanoyl-[acyl-carrier protein] <=> trans-Oct-2-enoyl-[acp]. (3R)-3-Hydroxyoctanoyl-[acyl-carrier protein] <=> trans-Oct-2-enoyl-[acp] + H2O (R04537, EC 4.2.1.59). Catalysed by 3-hydroxyacyl-[acyl-carrier protein] dehydratase / trans-2-decenoyl-[acyl-carrier protein] isomerase: fabA; 3-hydroxyacyl-[acyl-carrier-protein] dehydratase: fabZ.
12. trans-Oct-2-enoyl-[acp] <=> Octanoyl-[acp]. Octanoyl-[acp] + NAD+ <=> trans-Oct-2-enoyl-[acp] + NADH + H+ (R04958, EC 1.3.1.9). Catalysed by enoyl-[acyl-carrier protein] reductase I: fabI_1, fabI_2. Alternatively: Octanoyl-[acp] + NADP+ <=> trans-Oct-2-enoyl-[acp] + NADPH + H+ (R04959, EC 1.3.1.10). Catalysed by enoyl-[acyl-carrier protein] reductase I: fabI_1, fabI_2.
13. Octanoyl-[acp] + Malonyl-[acyl-carrier protein] <=> 3-Oxodecanoyl-[acp]. Octanoyl-[acp] + Malonyl-[acyl-carrier protein] <=> 3-Oxodecanoyl-[acp] + CO2 + Acyl-carrier protein (R04960, EC 2.3.1.179, 2.3.1.41). Catalysed by 3-oxoacyl-[acyl-carrier-protein] synthase I: fabB; 3-oxoacyl-[acyl-carrier-protein] synthase II: fabF_2.
14. 3-Oxodecanoyl-[acp] <=> (3R)-3-Hydroxydecanoyl-[acyl-carrier protein]. (3R)-3-Hydroxydecanoyl-[acyl-carrier protein] + NADP+ <=> 3-Oxodecanoyl-[acp] + NADPH (R04534, EC 1.1.1.100). Catalysed by 3-oxoacyl-[acyl-carrier protein] reductase: fabG_1, fabG_2, fabG_3, fabG_4, tsaC1_1, fabG_5, tsaC1_2, fabG_11, ycdF.
15. (3R)-3-Hydroxydecanoyl-[acyl-carrier protein] <=> trans-Dec-2-enoyl-[acp]. (3R)-3-Hydroxydecanoyl-[acyl-carrier protein] <=> trans-Dec-2-enoyl-[acp] + H2O (R04535, EC 4.2.1.59). Catalysed by 3-hydroxyacyl-[acyl-carrier protein] dehydratase / trans-2-decenoyl-[acyl-carrier protein] isomerase: fabA; 3-hydroxyacyl-[acyl-carrier-protein] dehydratase: fabZ.
16. trans-Dec-2-enoyl-[acp] <=> Decanoyl-[acp]. Decanoyl-[acp] + NAD+ <=> trans-Dec-2-enoyl-[acp] + NADH + H+ (R04961, EC 1.3.1.9). Catalysed by enoyl-[acyl-carrier protein] reductase I: fabI_1, fabI_2. Alternatively: Decanoyl-[acp] + NADP+ <=> trans-Dec-2-enoyl-[acp] + NADPH + H+ (R04962, EC 1.3.1.10). Catalysed by enoyl-[acyl-carrier protein] reductase I: fabI_1, fabI_2.
17. Decanoyl-[acp] + Malonyl-[acyl-carrier protein] <=> 3-Oxododecanoyl-[acp]. Decanoyl-[acp] + Malonyl-[acyl-carrier protein] <=> 3-Oxododecanoyl-[acp] + CO2 + Acyl-carrier protein (R04963, EC 2.3.1.179, 2.3.1.41). Catalysed by 3-oxoacyl-[acyl-carrier-protein] synthase I: fabB; 3-oxoacyl-[acyl-carrier-protein] synthase II: fabF_2.
18. 3-Oxododecanoyl-[acp] <=> (3R)-3-Hydroxydodecanoyl-[acyl-carrier protein]. (3R)-3-Hydroxydodecanoyl-[acyl-carrier protein] + NADP+ <=> 3-Oxododecanoyl-[acp] + NADPH + H+ (R04964, EC 1.1.1.100). Catalysed by 3-oxoacyl-[acyl-carrier protein] reductase: fabG_1, fabG_2, fabG_3, fabG_4, tsaC1_1, fabG_5, tsaC1_2, fabG_11, ycdF.
19. (3R)-3-Hydroxydodecanoyl-[acyl-carrier protein] <=> trans-Dodec-2-enoyl-[acp]. (3R)-3-Hydroxydodecanoyl-[acyl-carrier protein] <=> trans-Dodec-2-enoyl-[acp] + H2O (R04965, EC 4.2.1.59). Catalysed by 3-hydroxyacyl-[acyl-carrier protein] dehydratase / trans-2-decenoyl-[acyl-carrier protein] isomerase: fabA; 3-hydroxyacyl-[acyl-carrier-protein] dehydratase: fabZ.
20. trans-Dodec-2-enoyl-[acp] <=> Dodecanoyl-[acyl-carrier protein]. Dodecanoyl-[acyl-carrier protein] + NAD+ <=> trans-Dodec-2-enoyl-[acp] + NADH + H+ (R04724, EC 1.3.1.9). Catalysed by enoyl-[acyl-carrier protein] reductase I: fabI_1, fabI_2. Alternatively: Dodecanoyl-[acyl-carrier protein] + NADP+ <=> trans-Dodec-2-enoyl-[acp] + NADPH + H+ (R04725, EC 1.3.1.10). Catalysed by enoyl-[acyl-carrier protein] reductase I: fabI_1, fabI_2.
21. Dodecanoyl-[acyl-carrier protein] + Malonyl-[acyl-carrier protein] <=> 3-Oxotetradecanoyl-[acp]. Dodecanoyl-[acyl-carrier protein] + Malonyl-[acyl-carrier protein] <=> 3-Oxotetradecanoyl-[acp] + CO2 + Acyl-carrier protein (R04726, EC 2.3.1.179, 2.3.1.41). Catalysed by 3-oxoacyl-[acyl-carrier-protein] synthase I: fabB; 3-oxoacyl-[acyl-carrier-protein] synthase II: fabF_2.
22. 3-Oxotetradecanoyl-[acp] <=> (3R)-3-Hydroxytetradecanoyl-[acyl-carrier protein]. (3R)-3-Hydroxytetradecanoyl-[acyl-carrier protein] + NADP+ <=> 3-Oxotetradecanoyl-[acp] + NADPH + H+ (R04566, EC 1.1.1.100). Catalysed by 3-oxoacyl-[acyl-carrier protein] reductase: fabG_1, fabG_2, fabG_3, fabG_4, tsaC1_1, fabG_5, tsaC1_2, fabG_11, ycdF.
23. (3R)-3-Hydroxytetradecanoyl-[acyl-carrier protein] <=> trans-Tetradec-2-enoyl-[acp]. (3R)-3-Hydroxytetradecanoyl-[acyl-carrier protein] <=> trans-Tetradec-2-enoyl-[acp] + H2O (R04568, EC 4.2.1.59). Catalysed by 3-hydroxyacyl-[acyl-carrier protein] dehydratase / trans-2-decenoyl-[acyl-carrier protein] isomerase: fabA; 3-hydroxyacyl-[acyl-carrier-protein] dehydratase: fabZ.
24. trans-Tetradec-2-enoyl-[acp] <=> Tetradecanoyl-[acp]. Tetradecanoyl-[acp] + NAD+ <=> trans-Tetradec-2-enoyl-[acp] + NADH + H+ (R04966, EC 1.3.1.9). Catalysed by enoyl-[acyl-carrier protein] reductase I: fabI_1, fabI_2. Alternatively: Tetradecanoyl-[acp] + NADP+ <=> trans-Tetradec-2-enoyl-[acp] + NADPH + H+ (R04967, EC 1.3.1.10). Catalysed by enoyl-[acyl-carrier protein] reductase I: fabI_1, fabI_2.
25. Tetradecanoyl-[acp] + Malonyl-[acyl-carrier protein] <=> 3-Oxohexadecanoyl-[acp]. Tetradecanoyl-[acp] + Malonyl-[acyl-carrier protein] <=> 3-Oxohexadecanoyl-[acp] + CO2 + Acyl-carrier protein (R04968, EC 2.3.1.179, 2.3.1.41). Catalysed by 3-oxoacyl-[acyl-carrier-protein] synthase I: fabB; 3-oxoacyl-[acyl-carrier-protein] synthase II: fabF_2.
26. 3-Oxohexadecanoyl-[acp] <=> (3R)-3-Hydroxypalmitoyl-[acyl-carrier protein]. (3R)-3-Hydroxypalmitoyl-[acyl-carrier protein] + NADP+ <=> 3-Oxohexadecanoyl-[acp] + NADPH + H+ (R04543, EC 1.1.1.100). Catalysed by 3-oxoacyl-[acyl-carrier protein] reductase: fabG_1, fabG_2, fabG_3, fabG_4, tsaC1_1, fabG_5, tsaC1_2, fabG_11, ycdF.
27. (3R)-3-Hydroxypalmitoyl-[acyl-carrier protein] <=> trans-Hexadec-2-enoyl-[acp]. (3R)-3-Hydroxypalmitoyl-[acyl-carrier protein] <=> trans-Hexadec-2-enoyl-[acp] + H2O (R04544, EC 4.2.1.59). Catalysed by 3-hydroxyacyl-[acyl-carrier protein] dehydratase / trans-2-decenoyl-[acyl-carrier protein] isomerase: fabA; 3-hydroxyacyl-[acyl-carrier-protein] dehydratase: fabZ.
28. trans-Hexadec-2-enoyl-[acp] <=> Hexadecanoyl-[acp]. Hexadecanoyl-[acp] + NAD+ <=> trans-Hexadec-2-enoyl-[acp] + NADH + H+ (R04969, EC 1.3.1.9). Catalysed by enoyl-[acyl-carrier protein] reductase I: fabI_1, fabI_2. Alternatively: Hexadecanoyl-[acp] + NADP+ <=> trans-Hexadec-2-enoyl-[acp] + NADPH + H+ (R04970, EC 1.3.1.10). Catalysed by enoyl-[acyl-carrier protein] reductase I: fabI_1, fabI_2.

Ethylmalonyl pathway (module M00373, complete in this genome):
1. Acetyl-CoA <=> Acetoacetyl-CoA. 2 Acetyl-CoA <=> CoA + Acetoacetyl-CoA (R00238, EC 2.3.1.9). Catalysed by acetyl-CoA C-acetyltransferase: fadA (PSAL_016020), phaA (PSAL_019310), bktB (PSAL_028300).
2. Acetoacetyl-CoA <=> (R)-3-Hydroxybutanoyl-CoA. (R)-3-Hydroxybutanoyl-CoA + NADP+ <=> Acetoacetyl-CoA + NADPH + H+ (R01977, EC 1.1.1.36). Catalysed by acetoacetyl-CoA reductase: phaB (PSAL_019320).
3. (R)-3-Hydroxybutanoyl-CoA <=> Crotonoyl-CoA. (R)-3-Hydroxybutanoyl-CoA <=> Crotonoyl-CoA + H2O (R03027, EC 4.2.1.55). Catalysed by 3-hydroxybutyryl-CoA dehydratase: PSAL_033870.
4. Crotonoyl-CoA <=> (2S)-Ethylmalonyl-CoA. (2S)-Ethylmalonyl-CoA + NADP+ <=> Crotonoyl-CoA + CO2 + NADPH + H+ (R09291, EC 1.3.1.85). Catalysed by crotonyl-CoA carboxylase/reductase: ccr (PSAL_018850).
5. (2S)-Ethylmalonyl-CoA <=> (2R)-Ethylmalonyl-CoA (R09979, EC 5.1.99.1). Catalysed by methylmalonyl-CoA/ethylmalonyl-CoA epimerase: epi (PSAL_033570).
6. (2R)-Ethylmalonyl-CoA <=> (2S)-Methylsuccinyl-CoA (R09292, EC 5.4.99.63). Catalysed by ethylmalonyl-CoA mutase: ecm (PSAL_018860).
7. (2S)-Methylsuccinyl-CoA <=> 2-Methylfumaryl-CoA. (2S)-Methylsuccinyl-CoA + Electron-transferring flavoprotein <=> 2-Methylfumaryl-CoA + Reduced electron-transferring flavoprotein (R09293, EC 1.3.8.12). Catalysed by (2S)-methylsuccinyl-CoA dehydrogenase: mcd (PSAL_022590).
8. 2-Methylfumaryl-CoA <=> L-erythro-3-Methylmalyl-CoA. L-erythro-3-Methylmalyl-CoA <=> 2-Methylfumaryl-CoA + H2O (R05076, EC 4.2.1.148). Catalysed by 2-methylfumaryl-CoA hydratase: mch (PSAL_019000).
9. L-erythro-3-Methylmalyl-CoA <=> Propanoyl-CoA + Glyoxylate. Propanoyl-CoA + Glyoxylate <=> L-erythro-3-Methylmalyl-CoA (R00934, EC 4.1.3.24). Catalysed by malyl-CoA/(S)-citramalyl-CoA lyase: mcl1 (PSAL_024060).
10. Glyoxylate <=> L-Malyl-CoA. L-Malyl-CoA <=> Acetyl-CoA + Glyoxylate (R00473, EC 4.1.3.24). Catalysed by malyl-CoA/(S)-citramalyl-CoA lyase: mcl1.
11. L-Malyl-CoA <=> (S)-Malate. L-Malyl-CoA + H2O <=> (S)-Malate + CoA (R10612, EC 3.1.2.30). Catalysed by (3S)-malyl-CoA thioesterase: mcl2 (PSAL_019030).
12. From the product of step 9: Propanoyl-CoA <=> (S)-Methylmalonyl-CoA. ATP + Propanoyl-CoA + HCO3- <=> ADP + Orthophosphate + (S)-Methylmalonyl-CoA (R01859, EC 6.4.1.3). Catalysed by propionyl-CoA carboxylase alpha subunit: accA1 (PSAL_031700); propionyl-CoA carboxylase beta subunit: pccB (PSAL_031650).
13. (S)-Methylmalonyl-CoA <=> (R)-Methylmalonyl-CoA. (R)-Methylmalonyl-CoA <=> (S)-Methylmalonyl-CoA (R02765, EC 5.1.99.1). Catalysed by methylmalonyl-CoA/ethylmalonyl-CoA epimerase: epi.
14. (R)-Methylmalonyl-CoA <=> Succinyl-CoA (R00833, EC 5.4.99.2). Catalysed by methylmalonyl-CoA mutase: mcm (PSAL_031710).

Citrate cycle (TCA cycle, Krebs cycle) (module M00009, complete in this genome):
1. Acetyl-CoA + Oxaloacetate <=> Citrate. Citrate + CoA <=> Acetyl-CoA + H2O + Oxaloacetate (R00351, EC 2.3.3.1). Catalysed by citrate synthase: gltA (PSAL_010780).
2. Citrate <=> Isocitrate. Citrate <=> cis-Aconitate + H2O (R01325, EC 4.2.1.3). Catalysed by aconitate hydratase: acnA (PSAL_011940). Then: Isocitrate <=> cis-Aconitate + H2O (R01900, EC 4.2.1.3). Catalysed by aconitate hydratase: acnA. Alternatively: Citrate <=> Isocitrate (R01324, EC 4.2.1.3). Catalysed by aconitate hydratase: acnA.
3. Isocitrate <=> 2-Oxoglutarate. Isocitrate + NADP+ <=> Oxalosuccinate + NADPH + H+ (R01899, EC 1.1.1.42). Catalysed by isocitrate dehydrogenase: icd_1 (PSAL_007840), icd_2 (PSAL_020990). Then: Oxalosuccinate <=> 2-Oxoglutarate + CO2 (R00268, EC 1.1.1.42). Catalysed by isocitrate dehydrogenase: icd_1, icd_2. Alternatively: Isocitrate + NADP+ <=> 2-Oxoglutarate + CO2 + NADPH + H+ (R00267, EC 1.1.1.42). Catalysed by isocitrate dehydrogenase: icd_1, icd_2.
4. 2-Oxoglutarate + Enzyme N6-(lipoyl)lysine => [Dihydrolipoyllysine-residue succinyltransferase] S-succinyldihydrolipoyllysine. 2-Oxoglutarate + Thiamin diphosphate <=> 3-Carboxy-1-hydroxypropyl-ThPP + CO2 (R00621, EC 1.2.4.2). Catalysed by 2-oxoglutarate dehydrogenase E1 component: sucA (PSAL_019100). Then: 3-Carboxy-1-hydroxypropyl-ThPP + Enzyme N6-(lipoyl)lysine <=> [Dihydrolipoyllysine-residue succinyltransferase] S-succinyldihydrolipoyllysine + Thiamin diphosphate (R03316, EC 1.2.4.2). Catalysed by 2-oxoglutarate dehydrogenase E1 component: sucA. Alternatively: 2-Oxoglutarate + Enzyme N6-(lipoyl)lysine <=> [Dihydrolipoyllysine-residue succinyltransferase] S-succinyldihydrolipoyllysine + CO2 (R01700, EC 1.2.4.2). Catalysed by 2-oxoglutarate dehydrogenase E1 component: sucA.
5. [Dihydrolipoyllysine-residue succinyltransferase] S-succinyldihydrolipoyllysine => Succinyl-CoA + Enzyme N6-(dihydrolipoyl)lysine. Succinyl-CoA + Enzyme N6-(dihydrolipoyl)lysine <=> CoA + [Dihydrolipoyllysine-residue succinyltransferase] S-succinyldihydrolipoyllysine (R02570, EC 2.3.1.61). Catalysed by 2-oxoglutarate dehydrogenase E2 component (dihydrolipoamide succinyltransferase): PSAL_019110.
6. Enzyme N6-(dihydrolipoyl)lysine <=> Enzyme N6-(lipoyl)lysine. Enzyme N6-(dihydrolipoyl)lysine + NAD+ <=> Enzyme N6-(lipoyl)lysine + NADH + H+ (R07618, EC 1.8.1.4). Catalysed by dihydrolipoyl dehydrogenase: lpd (PSAL_011100), lpd3 (PSAL_019160).
7. Succinyl-CoA <=> Succinate. ATP + Succinate + CoA <=> ADP + Orthophosphate + Succinyl-CoA (R00405, EC 6.2.1.5). Catalysed by succinyl-CoA synthetase alpha subunit: sucD (PSAL_019080); succinyl-CoA synthetase beta subunit: sucC (PSAL_019060).
8. Succinate <=> Fumarate. Quinone + Succinate <=> Hydroquinone + Fumarate (R02164, EC 1.3.5.1). Catalysed by succinate dehydrogenase flavoprotein subunit: sdhA (PSAL_018970); succinate dehydrogenase iron-sulfur subunit: sdhB (PSAL_018960); succinate dehydrogenase cytochrome b subunit: PSAL_018990; succinate dehydrogenase membrane anchor subunit: PSAL_018980.
9. Fumarate <=> (S)-Malate. (S)-Malate <=> Fumarate + H2O (R01082, EC 4.2.1.2). Catalysed by fumarate hydratase, class II: fumC (PSAL_010260).
10. (S)-Malate <=> Oxaloacetate. (S)-Malate + NAD+ <=> Oxaloacetate + NADH + H+ (R00342, EC 1.1.1.37). Catalysed by malate dehydrogenase: mdh_1 (PSAL_019050).

Valine/isoleucine biosynthesis, pyruvate => valine / 2-oxobutanoate => isoleucine (module M00019, complete in this genome):
1. Pyruvate <=> (S)-2-Acetolactate. (S)-2-Acetolactate + CO2 <=> 2 Pyruvate (R00226, EC 2.2.1.6). Catalysed by acetolactate synthase I/II/III large subunit: ilvI (PSAL_006380), aruI (PSAL_015220), ilvB_1 (PSAL_034900), ilvB_2 (PSAL_036400); acetolactate synthase I/III small subunit: ilvH (PSAL_006370).
2. (S)-2-Acetolactate <=> 3-Hydroxy-3-methyl-2-oxobutanoic acid (R05071, EC 1.1.1.86). Catalysed by ketol-acid reductoisomerase: ilvC (PSAL_002750).
3. 3-Hydroxy-3-methyl-2-oxobutanoic acid => (R)-2,3-Dihydroxy-3-methylbutanoate. (R)-2,3-Dihydroxy-3-methylbutanoate + NADP+ <=> 3-Hydroxy-3-methyl-2-oxobutanoic acid + NADPH + H+ (R04440, EC 1.1.1.86). Catalysed by ketol-acid reductoisomerase: ilvC.
* Alternative to steps 2-3: (S)-2-Acetolactate => (R)-2,3-Dihydroxy-3-methylbutanoate. (R)-2,3-Dihydroxy-3-methylbutanoate + NADP+ <=> (S)-2-Acetolactate + NADPH + H+ (R04439, EC 1.1.1.86). Catalysed by ketol-acid reductoisomerase: ilvC.
4. (R)-2,3-Dihydroxy-3-methylbutanoate <=> 3-Methyl-2-oxobutanoic acid. (R)-2,3-Dihydroxy-3-methylbutanoate <=> 3-Methyl-2-oxobutanoic acid + H2O (R04441, EC 4.2.1.9). Catalysed by dihydroxy-acid dehydratase: ilvD_1 (PSAL_015430), ilvD_2 (PSAL_030430).
5. 3-Methyl-2-oxobutanoic acid <=> L-Valine. L-Valine + 2-Oxoglutarate <=> 3-Methyl-2-oxobutanoic acid + L-Glutamate (R01214, EC 2.6.1.42). Catalysed by branched-chain amino acid aminotransferase: ilvE (PSAL_026380).
6. New starting compound: 2-Oxobutanoate <=> (S)-2-Aceto-2-hydroxybutanoate. Pyruvate + 2-Oxobutanoate <=> (S)-2-Aceto-2-hydroxybutanoate + CO2 (R08648, EC 2.2.1.6). Catalysed by acetolactate synthase I/II/III large subunit: ilvI, aruI, ilvB_1, ilvB_2; acetolactate synthase I/III small subunit: ilvH.
7. (S)-2-Aceto-2-hydroxybutanoate <=> (R)-3-Hydroxy-3-methyl-2-oxopentanoate (R05069, EC 1.1.1.86). Catalysed by ketol-acid reductoisomerase: ilvC.
8. (R)-3-Hydroxy-3-methyl-2-oxopentanoate => (R)-2,3-Dihydroxy-3-methylpentanoate. (R)-2,3-Dihydroxy-3-methylpentanoate + NADP+ <=> (R)-3-Hydroxy-3-methyl-2-oxopentanoate + NADPH + H+ (R05068, EC 1.1.1.86). Catalysed by ketol-acid reductoisomerase: ilvC.
9. (R)-2,3-Dihydroxy-3-methylpentanoate <=> (S)-3-Methyl-2-oxopentanoic acid. (R)-2,3-Dihydroxy-3-methylpentanoate <=> (S)-3-Methyl-2-oxopentanoic acid + H2O (R05070, EC 4.2.1.9). Catalysed by dihydroxy-acid dehydratase: ilvD_1, ilvD_2.
10. (S)-3-Methyl-2-oxopentanoic acid <=> L-Isoleucine. L-Isoleucine + 2-Oxoglutarate <=> (S)-3-Methyl-2-oxopentanoic acid + L-Glutamate (R02199, EC 2.6.1.42). Catalysed by branched-chain amino acid aminotransferase: ilvE.

De novo purine biosynthesis, PRPP + glutamine => IMP (module M00048, complete in this genome):
1. 5-Phospho-alpha-D-ribose 1-diphosphate + L-Glutamine <=> 5-Phosphoribosylamine. 5-Phosphoribosylamine + Diphosphate + L-Glutamate <=> L-Glutamine + 5-Phospho-alpha-D-ribose 1-diphosphate + H2O (R01072, EC 2.4.2.14). Catalysed by amidophosphoribosyltransferase: purF (PSAL_005250).
2. 5-Phosphoribosylamine <=> 5'-Phosphoribosylglycinamide. ATP + 5-Phosphoribosylamine + Glycine <=> ADP + Orthophosphate + 5'-Phosphoribosylglycinamide (R04144, EC 6.3.4.13). Catalysed by phosphoribosylamine---glycine ligase: purD (PSAL_002410).
3. 5'-Phosphoribosylglycinamide <=> 5'-Phosphoribosyl-N-formylglycinamide. 10-Formyltetrahydrofolate + 5'-Phosphoribosylglycinamide <=> Tetrahydrofolate + 5'-Phosphoribosyl-N-formylglycinamide (R04325, EC 2.1.2.2). Catalysed by phosphoribosylglycinamide formyltransferase 1: purN (PSAL_008890).
4. 5'-Phosphoribosyl-N-formylglycinamide <=> 2-(Formamido)-N1-(5'-phosphoribosyl)acetamidine. ATP + 5'-Phosphoribosyl-N-formylglycinamide + L-Glutamine + H2O <=> ADP + Orthophosphate + 2-(Formamido)-N1-(5'-phosphoribosyl)acetamidine + L-Glutamate (R04463, EC 6.3.5.3). Catalysed by phosphoribosylformylglycinamidine synthase subunit PurS: purS (PSAL_009030); phosphoribosylformylglycinamidine synthase subunit PurQ / glutaminase: purQ (PSAL_009040); phosphoribosylformylglycinamidine synthase subunit PurL: purL (PSAL_010920).
5. 2-(Formamido)-N1-(5'-phosphoribosyl)acetamidine <=> Aminoimidazole ribotide. ATP + 2-(Formamido)-N1-(5'-phosphoribosyl)acetamidine <=> ADP + Orthophosphate + Aminoimidazole ribotide (R04208, EC 6.3.3.1). Catalysed by phosphoribosylformylglycinamidine cyclo-ligase: purM (PSAL_008880).
6. Aminoimidazole ribotide <=> 5-Carboxyamino-1-(5-phospho-D-ribosyl)imidazole. ATP + Aminoimidazole ribotide + HCO3- <=> ADP + Orthophosphate + 5-Carboxyamino-1-(5-phospho-D-ribosyl)imidazole (R07404, EC 6.3.4.18). Catalysed by 5-(carboxyamino)imidazole ribonucleotide synthase: purK (PSAL_033960).
7. 5-Carboxyamino-1-(5-phospho-D-ribosyl)imidazole <=> 1-(5-Phospho-D-ribosyl)-5-amino-4-imidazolecarboxylate (R07405, EC 5.4.99.18). Catalysed by 5-(carboxyamino)imidazole ribonucleotide mutase: purE (PSAL_033970).
8. 1-(5-Phospho-D-ribosyl)-5-amino-4-imidazolecarboxylate <=> 1-(5'-Phosphoribosyl)-5-amino-4-(N-succinocarboxamide)-imidazole. ATP + 1-(5-Phospho-D-ribosyl)-5-amino-4-imidazolecarboxylate + L-Aspartate <=> ADP + Orthophosphate + 1-(5'-Phosphoribosyl)-5-amino-4-(N-succinocarboxamide)-imidazole (R04591, EC 6.3.2.6). Catalysed by phosphoribosylaminoimidazole-succinocarboxamide synthase: purC (PSAL_009020).
9. 1-(5'-Phosphoribosyl)-5-amino-4-(N-succinocarboxamide)-imidazole <=> 1-(5'-Phosphoribosyl)-5-amino-4-imidazolecarboxamide. 1-(5'-Phosphoribosyl)-5-amino-4-(N-succinocarboxamide)-imidazole <=> Fumarate + 1-(5'-Phosphoribosyl)-5-amino-4-imidazolecarboxamide (R04559, EC 4.3.2.2). Catalysed by adenylosuccinate lyase: purB (PSAL_011890).
10. 1-(5'-Phosphoribosyl)-5-amino-4-imidazolecarboxamide <=> 1-(5'-Phosphoribosyl)-5-formamido-4-imidazolecarboxamide. 10-Formyltetrahydrofolate + 1-(5'-Phosphoribosyl)-5-amino-4-imidazolecarboxamide <=> Tetrahydrofolate + 1-(5'-Phosphoribosyl)-5-formamido-4-imidazolecarboxamide (R04560, EC 2.1.2.3). Catalysed by phosphoribosylaminoimidazolecarboxamide formyltransferase / IMP cyclohydrolase: purH (PSAL_029000).
11. 1-(5'-Phosphoribosyl)-5-formamido-4-imidazolecarboxamide <=> IMP. IMP + H2O <=> 1-(5'-Phosphoribosyl)-5-formamido-4-imidazolecarboxamide (R01127, EC 3.5.4.10). Catalysed by phosphoribosylaminoimidazolecarboxamide formyltransferase / IMP cyclohydrolase: purH.

Lysine biosynthesis, succinyl-DAP pathway, aspartate => lysine (module M00016, complete in this genome):
1. L-Aspartate <=> 4-Phospho-L-aspartate. ATP + L-Aspartate <=> ADP + 4-Phospho-L-aspartate (R00480, EC 2.7.2.4). Catalysed by aspartate kinase: lysC (PSAL_001700), ask (PSAL_023160).
2. 4-Phospho-L-aspartate <=> L-Aspartate 4-semialdehyde. L-Aspartate 4-semialdehyde + Orthophosphate + NADP+ <=> 4-Phospho-L-aspartate + NADPH + H+ (R02291, EC 1.2.1.11). Catalysed by aspartate-semialdehyde dehydrogenase: asd2 (PSAL_030250).
3. L-Aspartate 4-semialdehyde <=> (2S,4S)-4-Hydroxy-2,3,4,5-tetrahydrodipicolinate. L-Aspartate 4-semialdehyde + Pyruvate <=> (2S,4S)-4-Hydroxy-2,3,4,5-tetrahydrodipicolinate + H2O (R10147, EC 4.3.3.7). Catalysed by 4-hydroxy-tetrahydrodipicolinate synthase: dapA_1 (PSAL_009360), dapA_2 (PSAL_015020), dapA_3 (PSAL_017320), dapA_4 (PSAL_030070).
4. (2S,4S)-4-Hydroxy-2,3,4,5-tetrahydrodipicolinate <=> 2,3,4,5-Tetrahydrodipicolinate. 2,3,4,5-Tetrahydrodipicolinate + NAD+ + H2O <=> (2S,4S)-4-Hydroxy-2,3,4,5-tetrahydrodipicolinate + NADH + H+ (R04198, EC 1.17.1.8). Catalysed by 4-hydroxy-tetrahydrodipicolinate reductase: dapB (PSAL_028960). Alternatively: 2,3,4,5-Tetrahydrodipicolinate + NADP+ + H2O <=> (2S,4S)-4-Hydroxy-2,3,4,5-tetrahydrodipicolinate + NADPH + H+ (R04199, EC 1.17.1.8). Catalysed by 4-hydroxy-tetrahydrodipicolinate reductase: dapB.
5. 2,3,4,5-Tetrahydrodipicolinate <=> N-Succinyl-2-L-amino-6-oxoheptanedioate. Succinyl-CoA + 2,3,4,5-Tetrahydrodipicolinate + H2O <=> CoA + N-Succinyl-2-L-amino-6-oxoheptanedioate (R04365, EC 2.3.1.117). Catalysed by 2,3,4,5-tetrahydropyridine-2,6-dicarboxylate N-succinyltransferase: dapD (PSAL_024790).
6. N-Succinyl-2-L-amino-6-oxoheptanedioate <=> N-Succinyl-LL-2,6-diaminoheptanedioate. N-Succinyl-LL-2,6-diaminoheptanedioate + 2-Oxoglutarate <=> N-Succinyl-2-L-amino-6-oxoheptanedioate + L-Glutamate (R04475, EC 2.6.1.17). Catalysed by acetylornithine/N-succinyldiaminopimelate aminotransferase: argD (PSAL_033690).
7. N-Succinyl-LL-2,6-diaminoheptanedioate <=> LL-2,6-Diaminoheptanedioate. N-Succinyl-LL-2,6-diaminoheptanedioate + H2O <=> Succinate + LL-2,6-Diaminoheptanedioate (R02734, EC 3.5.1.18). Catalysed by succinyl-diaminopimelate desuccinylase: dapE_2 (PSAL_024840), dapE_3 (PSAL_030180).
8. LL-2,6-Diaminoheptanedioate <=> meso-2,6-Diaminoheptanedioate (R02735, EC 5.1.1.7). Catalysed by diaminopimelate epimerase: dapF (PSAL_025020).
9. meso-2,6-Diaminoheptanedioate <=> L-Lysine. meso-2,6-Diaminoheptanedioate <=> L-Lysine + CO2 (R00451, EC 4.1.1.20). Catalysed by diaminopimelate decarboxylase: lysA (PSAL_019240).

Cobalamin biosynthesis, cobyrinate a,c-diamide => cobalamin (module M00122, complete in this genome):
1. Cob(II)yrinate a,c diamide <=> Adenosyl cobyrinate a,c diamide. 2 ATP + 2 Cob(II)yrinate a,c diamide + [Reduced NADPH---hemoprotein reductase] <=> 2 Triphosphate + 2 Adenosyl cobyrinate a,c diamide + [Oxidized NADPH---hemoprotein reductase] (R12184, EC 2.5.1.17). Catalysed by cob(I)alamin adenosyltransferase: cobO_1 (PSAL_020640); cob(I)alamin adenosyltransferase: cobO_2 (PSAL_022920).
2. Adenosyl cobyrinate a,c diamide <=> Adenosyl cobyrinate hexaamide. Adenosyl cobyrinate a,c diamide + 4 L-Glutamine + 4 ATP + 4 H2O <=> Adenosyl cobyrinate hexaamide + 4 L-Glutamate + 4 Orthophosphate + 4 ADP (R05225, EC 6.3.5.10). Catalysed by adenosylcobyric acid synthase: cobQ (PSAL_002170).
3. Adenosyl cobyrinate hexaamide <=> Adenosyl cobinamide. ATP + Adenosyl cobyrinate hexaamide + (R)-1-Aminopropan-2-ol <=> ADP + Orthophosphate + Adenosyl cobinamide (R07302, EC 6.3.1.10). Catalysed by cobalamin biosynthesis protein CobC: hisC_2 (PSAL_022800); adenosylcobinamide-phosphate synthase: cobD (PSAL_022810).
4. Adenosyl cobinamide <=> Adenosyl cobinamide phosphate. Adenosyl cobinamide + ATP <=> Adenosyl cobinamide phosphate + ADP (R05221, EC 2.7.1.156). Catalysed by adenosylcobinamide kinase / adenosylcobinamide-phosphate guanylyltransferase: cobP (PSAL_000780). Alternatively: Adenosyl cobinamide + GTP <=> Adenosyl cobinamide phosphate + GDP (R06558, EC 2.7.1.156). Catalysed by adenosylcobinamide kinase / adenosylcobinamide-phosphate guanylyltransferase: cobP.
* Alternative to steps 3-4: Adenosyl cobyrinate hexaamide <=> Adenosyl cobinamide phosphate. Adenosyl cobyrinate hexaamide + D-1-Aminopropan-2-ol O-phosphate + ATP <=> Adenosyl cobinamide phosphate + ADP + Orthophosphate (R06529, EC 6.3.1.10). Catalysed by cobalamin biosynthesis protein CobC: hisC_2; adenosylcobinamide-phosphate synthase: cobD.
5. Adenosyl cobinamide phosphate <=> Adenosine-GDP-cobinamide. Adenosyl cobinamide phosphate + GTP <=> Adenosine-GDP-cobinamide + Diphosphate (R05222, EC 2.7.7.62). Catalysed by adenosylcobinamide kinase / adenosylcobinamide-phosphate guanylyltransferase: cobP.
6. New starting compound: Dimethylbenzimidazole <=> N1-(5-Phospho-alpha-D-ribosyl)-5,6-dimethylbenzimidazole. Nicotinate D-ribonucleotide + Dimethylbenzimidazole <=> Nicotinate + N1-(5-Phospho-alpha-D-ribosyl)-5,6-dimethylbenzimidazole + H+ (R04148, EC 2.4.2.21). Catalysed by nicotinate-nucleotide--dimethylbenzimidazole phosphoribosyltransferase: cobU (PSAL_012810).
7. N1-(5-Phospho-alpha-D-ribosyl)-5,6-dimethylbenzimidazole <=> alpha-Ribazole. N1-(5-Phospho-alpha-D-ribosyl)-5,6-dimethylbenzimidazole + H2O <=> alpha-Ribazole + Orthophosphate (R04594, EC 3.1.3.73). Catalysed by alpha-ribazole phosphatase: PSAL_000770.
8. Adenosine-GDP-cobinamide + alpha-Ribazole <=> Cobamide coenzyme. Cobamide coenzyme + GMP <=> Adenosine-GDP-cobinamide + alpha-Ribazole (R05223, EC 2.7.8.26). Catalysed by adenosylcobinamide-GDP ribazoletransferase: cobS_2 (PSAL_012820).

Gluconeogenesis, oxaloacetate => fructose-6P (module M00003, complete in this genome):
1. Oxaloacetate <=> Phosphoenolpyruvate. ATP + Oxaloacetate <=> ADP + Phosphoenolpyruvate + CO2 (R00341, EC 4.1.1.49). Catalysed by phosphoenolpyruvate carboxykinase (ATP): pckA (PSAL_022560).
2. Phosphoenolpyruvate <=> 2-Phospho-D-glycerate. 2-Phospho-D-glycerate <=> Phosphoenolpyruvate + H2O (R00658, EC 4.2.1.11). Catalysed by enolase 1/2/3: eno (PSAL_010150).
3. 2-Phospho-D-glycerate <=> 3-Phospho-D-glycerate (R01518, EC 5.4.2.11, 5.4.2.12). Catalysed by 2,3-bisphosphoglycerate-dependent phosphoglycerate mutase: gpmA (PSAL_037910); 2,3-bisphosphoglycerate-independent phosphoglycerate mutase: gpmI (PSAL_023400).
4. 3-Phospho-D-glycerate <=> 3-Phospho-D-glyceroyl phosphate. ATP + 3-Phospho-D-glycerate <=> ADP + 3-Phospho-D-glyceroyl phosphate (R01512, EC 2.7.2.3). Catalysed by phosphoglycerate kinase: pgk (PSAL_011390).
5. 3-Phospho-D-glyceroyl phosphate <=> D-Glyceraldehyde 3-phosphate. D-Glyceraldehyde 3-phosphate + Orthophosphate + NAD+ <=> 3-Phospho-D-glyceroyl phosphate + NADH + H+ (R01061, EC 1.2.1.12). Catalysed by glyceraldehyde 3-phosphate dehydrogenase (phosphorylating): gap_1 (PSAL_010990), gap_2 (PSAL_011000).
6. D-Glyceraldehyde 3-phosphate <=> Glycerone phosphate (R01015, EC 5.3.1.1). Catalysed by triosephosphate isomerase (TIM): tpiA (PSAL_005560).
7. Glycerone phosphate + D-Glyceraldehyde 3-phosphate <=> D-Fructose 1,6-bisphosphate. D-Fructose 1,6-bisphosphate <=> Glycerone phosphate + D-Glyceraldehyde 3-phosphate (R01068, EC 4.1.2.13). Catalysed by fructose-bisphosphate aldolase, class I: fda (PSAL_011400).
8. D-Fructose 1,6-bisphosphate <=> D-Fructose 6-phosphate. D-Fructose 1,6-bisphosphate + H2O <=> D-Fructose 6-phosphate + Orthophosphate (R00762, EC 3.1.3.11). Catalysed by fructose-1,6-bisphosphatase I: fbp (PSAL_030130).

Shikimate pathway, phosphoenolpyruvate + erythrose-4P => chorismate (module M00022, complete in this genome):
1. Phosphoenolpyruvate + D-Erythrose 4-phosphate <=> 2-Dehydro-3-deoxy-D-arabino-heptonate 7-phosphate. Phosphoenolpyruvate + D-Erythrose 4-phosphate + H2O <=> 2-Dehydro-3-deoxy-D-arabino-heptonate 7-phosphate + Orthophosphate (R01826, EC 2.5.1.54). Catalysed by 3-deoxy-7-phosphoheptulonate synthase: aroH (PSAL_009670).
2. 2-Dehydro-3-deoxy-D-arabino-heptonate 7-phosphate <=> 3-Dehydroquinate. 2-Dehydro-3-deoxy-D-arabino-heptonate 7-phosphate <=> 3-Dehydroquinate + Orthophosphate (R03083, EC 4.2.3.4). Catalysed by 3-dehydroquinate synthase: aroB (PSAL_009200).
3. 3-Dehydroquinate <=> 3-Dehydroshikimate. 3-Dehydroquinate <=> 3-Dehydroshikimate + H2O (R03084, EC 4.2.1.10). Catalysed by 3-dehydroquinate dehydratase II: aroQ (PSAL_034190).
4. 3-Dehydroshikimate <=> Shikimate. Shikimate + NADP+ <=> 3-Dehydroshikimate + NADPH + H+ (R02413, EC 1.1.1.25). Catalysed by shikimate dehydrogenase: aroE_1 (PSAL_027300).
5. Shikimate <=> Shikimate 3-phosphate. ATP + Shikimate <=> ADP + Shikimate 3-phosphate (R02412, EC 2.7.1.71). Catalysed by shikimate kinase: aroK (PSAL_009190).
